A KEGG organism pathway
Organism: Ochrobactrum sp. EEELCW01 (Prokaryotes > Bacteria > Alphaproteobacteria > Ochrobactrum)
The steps and any description are KEGG's general ones. This genome's genes are matched to them by orthology.
Only part of this genome's gene assignments is listed here.

Reactions
* UDP-N-acetyl-alpha-D-glucosamine => UDP-3-O-(3-hydroxytetradecanoyl)-N-acetylglucosamine. (3R)-3-Hydroxytetradecanoyl-[acyl-carrier protein] + UDP-N-acetyl-alpha-D-glucosamine <=> Acyl-carrier protein + UDP-3-O-(3-hydroxytetradecanoyl)-N-acetylglucosamine (R04567, EC 2.3.1.129). Catalysed by UDP-N-acetylglucosamine acyltransferase: lpxA (GTN27_06575).
* UDP-3-O-(3-hydroxytetradecanoyl)-D-glucosamine => UDP-2,3-bis(3-hydroxytetradecanoyl)glucosamine. UDP-3-O-(3-hydroxytetradecanoyl)-D-glucosamine + (3R)-3-Hydroxytetradecanoyl-[acyl-carrier protein] <=> UDP-2,3-bis(3-hydroxytetradecanoyl)glucosamine + Acyl-carrier protein (R04550, EC 2.3.1.191). Catalysed by UDP-3-O-[3-hydroxymyristoyl] glucosamine N-acyltransferase: lpxD (GTN27_06585).
* UDP-2,3-bis(3-hydroxytetradecanoyl)glucosamine => Lipid X. UDP-2,3-bis(3-hydroxytetradecanoyl)glucosamine + H2O <=> UMP + Lipid X (R04549, EC 3.6.1.54). Catalysed by UDP-2,3-diacylglucosamine hydrolase: lpxI (GTN27_06570).
* UDP-2,3-bis(3-hydroxytetradecanoyl)glucosamine + Lipid X => Lipid A disaccharide. UDP-2,3-bis(3-hydroxytetradecanoyl)glucosamine + Lipid X <=> UDP + Lipid A disaccharide (R04606, EC 2.4.1.182). Catalysed by lipid-A-disaccharide synthase: lpxB (GTN27_06565).
* 1-Dephospho-KDO2-lipid A => 1-PEtN-KDO2-lipid A. Phosphatidylethanolamine + 1-Dephospho-KDO2-lipid A <=> Diacylglycerol + 1-PEtN-KDO2-lipid A (R12202, EC 2.7.8.43). Catalysed by lipid A ethanolaminephosphotransferase: GTN27_11225.
* KDO2-lipid A => KDO2-lipid A 1-(2-aminoethyl diphosphate). Phosphatidylethanolamine + KDO2-lipid A <=> Diacylglycerol + KDO2-lipid A 1-(2-aminoethyl diphosphate) (R11555, EC 2.7.8.43). Catalysed by lipid A ethanolaminephosphotransferase: GTN27_11225.
* KDO2-lipid A 1-(2-aminoethyl diphosphate) => KDO2-lipid A 1,4'-bis(2-aminoethyl diphosphate). Phosphatidylethanolamine + KDO2-lipid A 1-(2-aminoethyl diphosphate) <=> Diacylglycerol + KDO2-lipid A 1,4'-bis(2-aminoethyl diphosphate) (R11557, EC 2.7.8.43). Catalysed by lipid A ethanolaminephosphotransferase: GTN27_11225.

The pathway described above: Lipopolysaccharide biosynthesis - Ochrobactrum sp. EEELCW01
KEGG pathway ocl00540
Class: Metabolism > Glycan biosynthesis and metabolism

Lipopolysaccharide (LPS) is the major component of the outer membrane of Gram-negative bacteria consisting of three domains: a hydrophobic anchor called lipid A, a non-repeating core oligosaccharide (OS) and a repetitive glycan polymer called O-antigen or O-polysaccharide (O-PS). The enzymes for the biosynthesis of lipid A are well conserved among Gram-negative bacterial species. The core OS connecting lipid A with O-antigen is divided into inner and outer parts. Five core types, K-12 and R1-R4, are identified in Escherichia coli, with the common inner part composed of Kdo (ketodeoxyoctulosonic acid) and Hep (heptose) residues and the outer part made of various sugar residues. O-antigen is the most variable part used for serotyping of pathogenic Escherichia coli, where about 170 types are known. All three domains are involved in toxicity, pathogenicity, antimicrobial resistance and other activities.
